Pathway: Biosynthesis of secondary metabolites - Gossypium arboreum (tree cotton) (part 2 of 6)
KEGG pathway gab01110
Organism: Gossypium arboreum (tree cotton) (Eukaryotes > Plants > Eudicots > Mallow family)
Genes are placed on KEGG's reference pathway by orthology. The organism may not use every step.

## Phylloquinone biosynthesis, chorismate (+ phytyl-PP) => phylloquinol (module M00932, complete in this genome)
2. Isochorismate <=> 2-Succinyl-5-enolpyruvyl-6-hydroxy-3-cyclohexene-1-carboxylate. Isochorismate + 2-Oxoglutarate <=> 2-Succinyl-5-enolpyruvyl-6-hydroxy-3-cyclohexene-1-carboxylate + CO2 (R08165, EC 2.2.1.9). Catalysed by isochorismate synthase / 2-succinyl-5-enolpyruvyl-6-hydroxy-3-cyclohexene-1-carboxylate synthase / 2-succinyl-6-hydroxy-2,4-cyclohexadiene-1-carboxylate synthase / o-succinylbenzoate synthase: 108465126.
3. 2-Succinyl-5-enolpyruvyl-6-hydroxy-3-cyclohexene-1-carboxylate <=> (1R,6R)-6-Hydroxy-2-succinylcyclohexa-2,4-diene-1-carboxylate. 2-Succinyl-5-enolpyruvyl-6-hydroxy-3-cyclohexene-1-carboxylate <=> (1R,6R)-6-Hydroxy-2-succinylcyclohexa-2,4-diene-1-carboxylate + Pyruvate (R08166, EC 4.2.99.20). Catalysed by isochorismate synthase / 2-succinyl-5-enolpyruvyl-6-hydroxy-3-cyclohexene-1-carboxylate synthase / 2-succinyl-6-hydroxy-2,4-cyclohexadiene-1-carboxylate synthase / o-succinylbenzoate synthase: 108465126.
4. (1R,6R)-6-Hydroxy-2-succinylcyclohexa-2,4-diene-1-carboxylate <=> 2-Succinylbenzoate. 2-Succinylbenzoate + H2O <=> (1R,6R)-6-Hydroxy-2-succinylcyclohexa-2,4-diene-1-carboxylate (R04031, EC 4.2.1.113). Catalysed by isochorismate synthase / 2-succinyl-5-enolpyruvyl-6-hydroxy-3-cyclohexene-1-carboxylate synthase / 2-succinyl-6-hydroxy-2,4-cyclohexadiene-1-carboxylate synthase / o-succinylbenzoate synthase: 108465126.
5. 2-Succinylbenzoate <=> 2-Succinylbenzoyl-CoA. ATP + 2-Succinylbenzoate + CoA <=> AMP + Diphosphate + 2-Succinylbenzoyl-CoA (R04030, EC 6.2.1.26). Catalysed by o-succinylbenzoate---CoA ligase: 108450457.
6. 2-Succinylbenzoyl-CoA <=> 1,4-Dihydroxy-2-naphthoyl-CoA. 2-Succinylbenzoyl-CoA <=> 1,4-Dihydroxy-2-naphthoyl-CoA + H2O (R07263, EC 4.1.3.36). Catalysed by naphthoate synthase: 108474895.
7. 1,4-Dihydroxy-2-naphthoyl-CoA <=> 1,4-Dihydroxy-2-naphthoate. 1,4-Dihydroxy-2-naphthoyl-CoA + H2O <=> 1,4-Dihydroxy-2-naphthoate + CoA (R07262, EC 3.1.2.28). Catalysed by 1,4-dihydroxy-2-naphthoyl-CoA hydrolase: 108474669.
8. 1,4-Dihydroxy-2-naphthoate => 2-Carboxy-1,4-naphthoquinone. Reaction R12254. No gene is listed for this step.
9. 2-Carboxy-1,4-naphthoquinone + Phytyl diphosphate <=> 2-Phytyl-1,4-naphthoquinone. Phytyl diphosphate + 2-Carboxy-1,4-naphthoquinone <=> 2-Phytyl-1,4-naphthoquinone + Diphosphate + CO2 (R12255, EC 2.5.1.130). Catalysed by 2-carboxy-1,4-naphthoquinone phytyltransferase: 108474800.
10. 2-Phytyl-1,4-naphthoquinone <=> Demethylphylloquinol. 2-Phytyl-1,4-naphthoquinone + NADPH + H+ <=> Demethylphylloquinol + NADP+ (R11061, EC 1.6.5.12). Catalysed by demethylphylloquinone reductase: 108476577.
11. Demethylphylloquinol <=> Phylloquinol. Demethylphylloquinol + S-Adenosyl-L-methionine <=> Phylloquinol + S-Adenosyl-L-homocysteine (R04994, EC 2.1.1.329). Catalysed by demethylphylloquinol methyltransferase: 108466502.

## Riboflavin biosynthesis, plants and bacteria, GTP => riboflavin/FMN/FAD (module M00125, complete in this genome)
1. GTP <=> 2,5-Diamino-6-(5-phospho-D-ribosylamino)pyrimidin-4(3H)-one. GTP + 4 H2O <=> Formate + 2,5-Diamino-6-(5-phospho-D-ribosylamino)pyrimidin-4(3H)-one + 2 Orthophosphate (R00425, EC 3.5.4.25). Catalysed by 3,4-dihydroxy 2-butanone 4-phosphate synthase / GTP cyclohydrolase II: 108460930, 108463023, 108476409.
2. 2,5-Diamino-6-(5-phospho-D-ribosylamino)pyrimidin-4(3H)-one <=> 5-Amino-6-(5'-phosphoribosylamino)uracil. 2,5-Diamino-6-(5-phospho-D-ribosylamino)pyrimidin-4(3H)-one + H2O <=> 5-Amino-6-(5'-phosphoribosylamino)uracil + Ammonia (R03459, EC 3.5.4.26). Catalysed by diaminohydroxyphosphoribosylaminopyrimidine deaminase / 5-amino-6-(5-phosphoribosylamino)uracil reductase: 108467850, 108469593.
3. 5-Amino-6-(5'-phosphoribosylamino)uracil <=> 5-Amino-6-(5'-phospho-D-ribitylamino)uracil. 5-Amino-6-(5'-phospho-D-ribitylamino)uracil + NADP+ <=> 5-Amino-6-(5'-phosphoribosylamino)uracil + NADPH + H+ (R03458, EC 1.1.1.193). Catalysed by diaminohydroxyphosphoribosylaminopyrimidine deaminase / 5-amino-6-(5-phosphoribosylamino)uracil reductase: 108467850, 108469593.
4. 5-Amino-6-(5'-phospho-D-ribitylamino)uracil <=> 5-Amino-6-(1-D-ribitylamino)uracil. 5-Amino-6-(5'-phospho-D-ribitylamino)uracil + H2O <=> 5-Amino-6-(1-D-ribitylamino)uracil + Orthophosphate (R07280, EC 3.1.3.104). Catalysed by FMN hydrolase / 5-amino-6-(5-phospho-D-ribitylamino)uracil phosphatase: 108463905; 5-amino-6-(5-phospho-D-ribitylamino)uracil phosphatase: 108461527, 108480676.
5. New starting compound: D-Ribulose 5-phosphate <=> L-3,4-Dihydroxybutan-2-one 4-phosphate. D-Ribulose 5-phosphate <=> L-3,4-Dihydroxybutan-2-one 4-phosphate + Formate (R07281, EC 4.1.99.12). Catalysed by 3,4-dihydroxy 2-butanone 4-phosphate synthase / GTP cyclohydrolase II: 108460930, 108463023, 108476409.
6. 5-Amino-6-(1-D-ribitylamino)uracil + L-3,4-Dihydroxybutan-2-one 4-phosphate <=> 6,7-Dimethyl-8-(D-ribityl)lumazine. 5-Amino-6-(1-D-ribitylamino)uracil + L-3,4-Dihydroxybutan-2-one 4-phosphate <=> 6,7-Dimethyl-8-(D-ribityl)lumazine + 2 H2O + Orthophosphate (R04457, EC 2.5.1.78). Catalysed by 6,7-dimethyl-8-ribityllumazine synthase: 108454351, 108458155.
7. 6,7-Dimethyl-8-(D-ribityl)lumazine <=> Riboflavin. 2 6,7-Dimethyl-8-(D-ribityl)lumazine <=> Riboflavin + 5-Amino-6-(1-D-ribitylamino)uracil (R00066, EC 2.5.1.9). Catalysed by riboflavin synthase: 108454195.
8. Riboflavin <=> FMN. ATP + Riboflavin <=> ADP + FMN (R00549, EC 2.7.1.26). Catalysed by riboflavin kinase / FMN hydrolase: 108450678.
9. FMN <=> FAD. ATP + FMN <=> Diphosphate + FAD (R00161, EC 2.7.7.2). Catalysed by FAD synthetase: 108458311.

## C5 isoprenoid biosynthesis, non-mevalonate pathway (module M00096, complete in this genome)
1. D-Glyceraldehyde 3-phosphate + Pyruvate <=> 1-Deoxy-D-xylulose 5-phosphate. Pyruvate + D-Glyceraldehyde 3-phosphate <=> 1-Deoxy-D-xylulose 5-phosphate + CO2 (R05636, EC 2.2.1.7). Catalysed by 1-deoxy-D-xylulose-5-phosphate synthase: 108453701, 108467582, 108468556, 108469201, 108476132, 108477339.
2. 1-Deoxy-D-xylulose 5-phosphate <=> 2-C-Methyl-D-erythritol 4-phosphate. 2-C-Methyl-D-erythritol 4-phosphate + NADP+ <=> 1-Deoxy-D-xylulose 5-phosphate + NADPH + H+ (R05688, EC 1.1.1.267). Catalysed by 1-deoxy-D-xylulose-5-phosphate reductoisomerase: 108454841, 108457312.
3. 2-C-Methyl-D-erythritol 4-phosphate <=> 4-(Cytidine 5'-diphospho)-2-C-methyl-D-erythritol. 2-C-Methyl-D-erythritol 4-phosphate + CTP <=> 4-(Cytidine 5'-diphospho)-2-C-methyl-D-erythritol + Diphosphate (R05633, EC 2.7.7.60). Catalysed by 2-C-methyl-D-erythritol 4-phosphate cytidylyltransferase: 108458777.
4. 4-(Cytidine 5'-diphospho)-2-C-methyl-D-erythritol <=> 2-Phospho-4-(cytidine 5'-diphospho)-2-C-methyl-D-erythritol. 4-(Cytidine 5'-diphospho)-2-C-methyl-D-erythritol + ATP <=> 2-Phospho-4-(cytidine 5'-diphospho)-2-C-methyl-D-erythritol + ADP (R05634, EC 2.7.1.148). Catalysed by 4-diphosphocytidyl-2-C-methyl-D-erythritol kinase: 108452206.
5. 2-Phospho-4-(cytidine 5'-diphospho)-2-C-methyl-D-erythritol <=> 2-C-Methyl-D-erythritol 2,4-cyclodiphosphate. 2-Phospho-4-(cytidine 5'-diphospho)-2-C-methyl-D-erythritol <=> 2-C-Methyl-D-erythritol 2,4-cyclodiphosphate + CMP (R05637, EC 4.6.1.12). Catalysed by 2-C-methyl-D-erythritol 2,4-cyclodiphosphate synthase: 108464969, 108469485.
6. 2-C-Methyl-D-erythritol 2,4-cyclodiphosphate <=> 1-Hydroxy-2-methyl-2-butenyl 4-diphosphate. 2-C-Methyl-D-erythritol 2,4-cyclodiphosphate + 2 Reduced ferredoxin <=> 1-Hydroxy-2-methyl-2-butenyl 4-diphosphate + H2O + 2 Oxidized ferredoxin (R08689, EC 1.17.7.1). Catalysed by (E)-4-hydroxy-3-methylbut-2-enyl-diphosphate synthase: 108469978. Alternatively: 1-Hydroxy-2-methyl-2-butenyl 4-diphosphate + H2O + Oxidized flavodoxin <=> 2-C-Methyl-D-erythritol 2,4-cyclodiphosphate + Reduced flavodoxin (R10859, EC 1.17.7.3). Catalysed by (E)-4-hydroxy-3-methylbut-2-enyl-diphosphate synthase: 108469978.
7. 1-Hydroxy-2-methyl-2-butenyl 4-diphosphate <=> Isopentenyl diphosphate. 1-Hydroxy-2-methyl-2-butenyl 4-diphosphate + 2 Reduced ferredoxin + 2 H+ <=> Isopentenyl diphosphate + 2 Oxidized ferredoxin + H2O (R05884, EC 1.17.7.4). Catalysed by 4-hydroxy-3-methylbut-2-en-1-yl diphosphate reductase: 108464005, 108476030, 108478591.
8. Isopentenyl diphosphate <=> Dimethylallyl diphosphate (R01123, EC 5.3.3.2). Catalysed by isopentenyl-diphosphate Delta-isomerase: 108468491.

## Lysine biosynthesis, DAP aminotransferase pathway, aspartate => lysine (module M00527, complete in this genome)
1. L-Aspartate <=> 4-Phospho-L-aspartate. ATP + L-Aspartate <=> ADP + 4-Phospho-L-aspartate (R00480, EC 2.7.2.4). Catalysed by aspartate kinase: 108457432, 108476875; bifunctional aspartokinase / homoserine dehydrogenase 1: 108465714, 108469815.
2. 4-Phospho-L-aspartate <=> L-Aspartate 4-semialdehyde. L-Aspartate 4-semialdehyde + Orthophosphate + NADP+ <=> 4-Phospho-L-aspartate + NADPH + H+ (R02291, EC 1.2.1.11). Catalysed by aspartate-semialdehyde dehydrogenase: 108461227, 108465202.
3. L-Aspartate 4-semialdehyde <=> (2S,4S)-4-Hydroxy-2,3,4,5-tetrahydrodipicolinate. L-Aspartate 4-semialdehyde + Pyruvate <=> (2S,4S)-4-Hydroxy-2,3,4,5-tetrahydrodipicolinate + H2O (R10147, EC 4.3.3.7). Catalysed by 4-hydroxy-tetrahydrodipicolinate synthase: 108460712, 108467395.
4. (2S,4S)-4-Hydroxy-2,3,4,5-tetrahydrodipicolinate <=> 2,3,4,5-Tetrahydrodipicolinate. 2,3,4,5-Tetrahydrodipicolinate + NAD+ + H2O <=> (2S,4S)-4-Hydroxy-2,3,4,5-tetrahydrodipicolinate + NADH + H+ (R04198, EC 1.17.1.8). Catalysed by 4-hydroxy-tetrahydrodipicolinate reductase: 108467611, 108473729. Alternatively: 2,3,4,5-Tetrahydrodipicolinate + NADP+ + H2O <=> (2S,4S)-4-Hydroxy-2,3,4,5-tetrahydrodipicolinate + NADPH + H+ (R04199, EC 1.17.1.8). Catalysed by 4-hydroxy-tetrahydrodipicolinate reductase: 108467611, 108473729.
5. 2,3,4,5-Tetrahydrodipicolinate <=> LL-2,6-Diaminoheptanedioate. LL-2,6-Diaminoheptanedioate + 2-Oxoglutarate <=> 2,3,4,5-Tetrahydrodipicolinate + L-Glutamate + H2O (R07613, EC 2.6.1.83). Catalysed by LL-diaminopimelate aminotransferase: 108451038, 108475958, 108476391.
6. LL-2,6-Diaminoheptanedioate <=> meso-2,6-Diaminoheptanedioate (R02735, EC 5.1.1.7). Catalysed by diaminopimelate epimerase: 108457888.
7. meso-2,6-Diaminoheptanedioate <=> L-Lysine. meso-2,6-Diaminoheptanedioate <=> L-Lysine + CO2 (R00451, EC 4.1.1.20). Catalysed by diaminopimelate decarboxylase: 108463813, 108476498.

## Ascorbate biosynthesis, plants, fructose-6P => ascorbate (module M00114, complete in this genome)
1. D-Fructose 6-phosphate <=> D-Mannose 6-phosphate. D-Mannose 6-phosphate <=> D-Fructose 6-phosphate (R00772, EC 5.3.1.8). Catalysed by mannose-6-phosphate isomerase: 108472590, 108479962.
2. D-Mannose 6-phosphate <=> D-Mannose 1-phosphate (R01818, EC 5.4.2.8). Catalysed by phosphomannomutase: 108461519, 108469967.
3. D-Mannose 1-phosphate <=> GDP-mannose. GTP + D-Mannose 1-phosphate <=> Diphosphate + GDP-mannose (R00885, EC 2.7.7.13). Catalysed by mannose-1-phosphate guanylyltransferase: 108458238, 108460594, 108464451, 108486481, 108489693.
4. GDP-mannose <=> GDP-L-galactose (R00889, EC 5.1.3.18). Catalysed by GDP-D-mannose 3', 5'-epimerase: 108464468, 108470172.
5. GDP-L-galactose <=> beta-L-Galactose 1-phosphate. GDP-L-galactose + D-Mannose 1-phosphate <=> beta-L-Galactose 1-phosphate + GDP-mannose (R07678, EC 2.7.7.69). Catalysed by GDP-L-galactose phosphorylase: 108452928, 108453343, 108464116, 108482914.
6. beta-L-Galactose 1-phosphate <=> L-Galactose. beta-L-Galactose 1-phosphate + H2O <=> L-Galactose + Orthophosphate (R07674, EC 3.1.3.93). Catalysed by inositol-phosphate phosphatase / L-galactose 1-phosphate phosphatase: 108453651, 108460500; inositol-phosphate phosphatase / L-galactose 1-phosphate phosphatase / histidinol-phosphatase: 108474730.
7. L-Galactose <=> L-Galactono-1,4-lactone. L-Galactose + NAD+ <=> L-Galactono-1,4-lactone + NADH + H+ (R07675, EC 1.1.1.316). Catalysed by L-galactose dehydrogenase: 108479971.
8. L-Galactono-1,4-lactone <=> Ascorbate. L-Galactono-1,4-lactone + 2 Ferricytochrome c <=> Ascorbate + 2 Ferrocytochrome c + 2 H+ (R00640, EC 1.3.2.3). Catalysed by L-galactono-1,4-lactone dehydrogenase: 108473872.

## Gibberellin A12 biosynthesis, plants, GAPP => GA12 (module M00927, complete in this genome)
1. Geranylgeranyl diphosphate <=> ent-Copalyl diphosphate (R02068, EC 5.5.1.13). Catalysed by ent-copalyl diphosphate synthase: 108468330, 108472513.
2. ent-Copalyl diphosphate <=> ent-Kaurene. ent-Copalyl diphosphate <=> ent-Kaurene + Diphosphate (R05092, EC 4.2.3.19). Catalysed by ent-kaurene synthase: 108480537.
3. ent-Kaurene <=> Kaur-16-en-18-ol. ent-Kaurene + [Reduced NADPH---hemoprotein reductase] + Oxygen <=> Kaur-16-en-18-ol + [Oxidized NADPH---hemoprotein reductase] + H2O (R06291, EC 1.14.14.86). Catalysed by ent-kaurene oxidase: 108471487, 108480403.
4. Kaur-16-en-18-ol <=> Kaur-16-en-18-al. Kaur-16-en-18-ol + [Reduced NADPH---hemoprotein reductase] + Oxygen <=> Kaur-16-en-18-al + [Oxidized NADPH---hemoprotein reductase] + 2 H2O (R06292, EC 1.14.14.86). Catalysed by ent-kaurene oxidase: 108471487, 108480403.
5. Kaur-16-en-18-al <=> Kaur-16-en-18-oic acid. Kaur-16-en-18-al + [Reduced NADPH---hemoprotein reductase] + Oxygen <=> Kaur-16-en-18-oic acid + [Oxidized NADPH---hemoprotein reductase] + H2O (R06293, EC 1.14.14.86). Catalysed by ent-kaurene oxidase: 108471487, 108480403.
6. Kaur-16-en-18-oic acid <=> ent-7alpha-Hydroxykaur-16-en-19-oic acid. Kaur-16-en-18-oic acid + [Reduced NADPH---hemoprotein reductase] + Oxygen <=> ent-7alpha-Hydroxykaur-16-en-19-oic acid + [Oxidized NADPH---hemoprotein reductase] + H2O (R06294, EC 1.14.14.107). Catalysed by ent-kaurenoic acid monooxygenase: 108460315, 108462417, 108468286, 108469217, 108469308.
7. ent-7alpha-Hydroxykaur-16-en-19-oic acid <=> Gibberellin A12 aldehyde. ent-7alpha-Hydroxykaur-16-en-19-oic acid + [Reduced NADPH---hemoprotein reductase] + Oxygen <=> Gibberellin A12 aldehyde + [Oxidized NADPH---hemoprotein reductase] + 2 H2O (R06295, EC 1.14.14.107). Catalysed by ent-kaurenoic acid monooxygenase: 108460315, 108462417, 108468286, 108469217, 108469308.
8. Gibberellin A12 aldehyde <=> Gibberellin A12. Gibberellin A12 aldehyde + [Reduced NADPH---hemoprotein reductase] + Oxygen <=> Gibberellin A12 + [Oxidized NADPH---hemoprotein reductase] + H2O (R06297, EC 1.14.14.107). Catalysed by ent-kaurenoic acid monooxygenase: 108460315, 108462417, 108468286, 108469217, 108469308.

## Gibberellin A4/A1 biosynthesis, plants, GA12/GA53 => GA4/GA1 (module M00928, complete in this genome)
1. Gibberellin A12 <=> Gibberellin A15 open lactone. Gibberellin A12 + 2-Oxoglutarate + Oxygen <=> Gibberellin A15 open lactone + Succinate + CO2 (R06322, EC 1.14.11.12). Catalysed by gibberellin-44 dioxygenase: 108454722, 108454938, 108461801, 108481343, 108484411, 108485243, 108487013.
2. Gibberellin A15 open lactone <=> Gibberellin A24. Gibberellin A15 open lactone + 2-Oxoglutarate + Oxygen <=> Gibberellin A24 + Succinate + CO2 + H2O (R06323, EC 1.14.11.12). Catalysed by gibberellin-44 dioxygenase: 108454722, 108454938, 108461801, 108481343, 108484411, 108485243, 108487013.
3. Gibberellin A24 <=> Gibberellin A9. Gibberellin A24 <=> Gibberellin A9 + CO2 (R06326, EC 1.14.11.12). Catalysed by gibberellin-44 dioxygenase: 108454722, 108454938, 108461801, 108481343, 108484411, 108485243, 108487013.
4. Gibberellin A9 <=> Gibberellin A4. Gibberellin A9 + 2-Oxoglutarate + Oxygen <=> Gibberellin A4 + Succinate + CO2 (R06336, EC 1.14.11.15). Catalysed by gibberellin 3beta-dioxygenase: 108468355, 108476163, 108485459, 108488892.
5. New starting compound: Gibberellin A53 <=> Gibberellin A44 diacid. Gibberellin A53 + 2-Oxoglutarate + Oxygen <=> Gibberellin A44 diacid + Succinate + CO2 (R05097, EC 1.14.11.12). Catalysed by gibberellin-44 dioxygenase: 108454722, 108454938, 108461801, 108481343, 108484411, 108485243, 108487013.
6. Gibberellin A44 diacid <=> Gibberellin A19. Gibberellin A44 diacid + 2-Oxoglutarate + Oxygen <=> Gibberellin A19 + Succinate + CO2 + H2O (R03806, EC 1.14.11.12). Catalysed by gibberellin-44 dioxygenase: 108454722, 108454938, 108461801, 108481343, 108484411, 108485243, 108487013.
7. Gibberellin A19 <=> Gibberellin A20. Gibberellin A19 + 2 2-Oxoglutarate + 2 Oxygen <=> Gibberellin A20 + 3 CO2 + 2 Succinate + H2O (R03807, EC 1.14.11.12). Catalysed by gibberellin-44 dioxygenase: 108454722, 108454938, 108461801, 108481343, 108484411, 108485243, 108487013.
8. Gibberellin A20 <=> Gibberellin A1. Gibberellin A20 + 2-Oxoglutarate + Oxygen <=> Gibberellin A1 + Succinate + CO2 (R03009, EC 1.14.11.15). Catalysed by gibberellin 3beta-dioxygenase: 108468355, 108476163, 108485459, 108488892.

## Shikimate pathway, phosphoenolpyruvate + erythrose-4P => chorismate (module M00022, complete in this genome)
1. Phosphoenolpyruvate + D-Erythrose 4-phosphate <=> 2-Dehydro-3-deoxy-D-arabino-heptonate 7-phosphate. Phosphoenolpyruvate + D-Erythrose 4-phosphate + H2O <=> 2-Dehydro-3-deoxy-D-arabino-heptonate 7-phosphate + Orthophosphate (R01826, EC 2.5.1.54). Catalysed by 3-deoxy-7-phosphoheptulonate synthase: 108456678, 108464222, 108473470.
2. 2-Dehydro-3-deoxy-D-arabino-heptonate 7-phosphate <=> 3-Dehydroquinate. 2-Dehydro-3-deoxy-D-arabino-heptonate 7-phosphate <=> 3-Dehydroquinate + Orthophosphate (R03083, EC 4.2.3.4). Catalysed by 3-dehydroquinate synthase: 108473668, 108477880.
3. 3-Dehydroquinate <=> 3-Dehydroshikimate. 3-Dehydroquinate <=> 3-Dehydroshikimate + H2O (R03084, EC 4.2.1.10). Catalysed by 3-dehydroquinate dehydratase / shikimate dehydrogenase: 108457513, 108468109.
4. 3-Dehydroshikimate <=> Shikimate. Shikimate + NADP+ <=> 3-Dehydroshikimate + NADPH + H+ (R02413, EC 1.1.1.25). Catalysed by 3-dehydroquinate dehydratase / shikimate dehydrogenase: 108457513, 108468109.
5. Shikimate <=> Shikimate 3-phosphate. ATP + Shikimate <=> ADP + Shikimate 3-phosphate (R02412, EC 2.7.1.71). Catalysed by shikimate kinase: 108465500, 108479983.
6. Shikimate 3-phosphate <=> 5-O-(1-Carboxyvinyl)-3-phosphoshikimate. Phosphoenolpyruvate + Shikimate 3-phosphate <=> Orthophosphate + 5-O-(1-Carboxyvinyl)-3-phosphoshikimate (R03460, EC 2.5.1.19). Catalysed by 3-phosphoshikimate 1-carboxyvinyltransferase: 108460684, 108467256.
7. 5-O-(1-Carboxyvinyl)-3-phosphoshikimate <=> Chorismate. 5-O-(1-Carboxyvinyl)-3-phosphoshikimate <=> Chorismate + Orthophosphate (R01714, EC 4.2.3.5). Catalysed by chorismate synthase: 108450154, 108487001, 108487130.

## C5 isoprenoid biosynthesis, mevalonate pathway (module M00095, complete in this genome)
1. Acetyl-CoA <=> Acetoacetyl-CoA. 2 Acetyl-CoA <=> CoA + Acetoacetyl-CoA (R00238, EC 2.3.1.16, 2.3.1.9). Catalysed by acetyl-CoA C-acetyltransferase: 108474110, 108483761; acetyl-CoA acyltransferase 1: 108482196, 108487003, 108489380.
2. Acetoacetyl-CoA + Acetyl-CoA <=> (S)-3-Hydroxy-3-methylglutaryl-CoA. (S)-3-Hydroxy-3-methylglutaryl-CoA + CoA <=> Acetyl-CoA + H2O + Acetoacetyl-CoA (R01978, EC 2.3.3.10). Catalysed by hydroxymethylglutaryl-CoA synthase: 108468029, 108480217, 108483549.
3. (S)-3-Hydroxy-3-methylglutaryl-CoA <=> (R)-Mevalonate. (R)-Mevalonate + CoA + 2 NADP+ <=> (S)-3-Hydroxy-3-methylglutaryl-CoA + 2 NADPH + 2 H+ (R02082, EC 1.1.1.34). Catalysed by hydroxymethylglutaryl-CoA reductase (NADPH): 108464595, 108464823, 108472665, 108474412, 108476033, 108476034, 108476102, 108478449, 108483316.
4. (R)-Mevalonate <=> (R)-5-Phosphomevalonate. ATP + (R)-Mevalonate <=> ADP + (R)-5-Phosphomevalonate (R02245, EC 2.7.1.36). Catalysed by mevalonate kinase: 108471560, 108474211.
5. (R)-5-Phosphomevalonate <=> (R)-5-Diphosphomevalonate. ATP + (R)-5-Phosphomevalonate <=> ADP + (R)-5-Diphosphomevalonate (R03245, EC 2.7.4.2). Catalysed by phosphomevalonate kinase: 108479789.
6. (R)-5-Diphosphomevalonate <=> Isopentenyl diphosphate. ATP + (R)-5-Diphosphomevalonate <=> ADP + Orthophosphate + Isopentenyl diphosphate + CO2 (R01121, EC 4.1.1.33). Catalysed by diphosphomevalonate decarboxylase: 108464430.
7. Isopentenyl diphosphate <=> Dimethylallyl diphosphate. Reaction R01123 (108468491), as in step 8 of module M00096.

## Tryptophan biosynthesis, chorismate => tryptophan (module M00023, complete in this genome)
1. Chorismate <=> Anthranilate. Chorismate + Ammonia <=> Anthranilate + Pyruvate + H2O (R00985, EC 4.1.3.27). Catalysed by anthranilate synthase component I: 108451655, 108489944; anthranilate synthase component II: 108460169, 108486483. Alternatively: Chorismate + L-Glutamine <=> Anthranilate + Pyruvate + L-Glutamate (R00986, EC 4.1.3.27). Catalysed by anthranilate synthase component I: 108451655, 108489944; anthranilate synthase component II: 108460169, 108486483.
2. Anthranilate <=> N-(5-Phospho-D-ribosyl)anthranilate. N-(5-Phospho-D-ribosyl)anthranilate + Diphosphate <=> Anthranilate + 5-Phospho-alpha-D-ribose 1-diphosphate (R01073, EC 2.4.2.18). Catalysed by anthranilate phosphoribosyltransferase: 108479660.
3. N-(5-Phospho-D-ribosyl)anthranilate <=> 1-(2-Carboxyphenylamino)-1-deoxy-D-ribulose 5-phosphate (R03509, EC 5.3.1.24). Catalysed by phosphoribosylanthranilate isomerase: 108459488, 108464319.
4. 1-(2-Carboxyphenylamino)-1-deoxy-D-ribulose 5-phosphate <=> Indoleglycerol phosphate. 1-(2-Carboxyphenylamino)-1-deoxy-D-ribulose 5-phosphate <=> Indoleglycerol phosphate + CO2 + H2O (R03508, EC 4.1.1.48). Catalysed by indole-3-glycerol phosphate synthase: 108457710, 108470671.
5. Indoleglycerol phosphate <=> L-Tryptophan. L-Serine + Indoleglycerol phosphate <=> L-Tryptophan + D-Glyceraldehyde 3-phosphate + H2O (R02722, EC 4.2.1.20). Catalysed by tryptophan synthase alpha chain: 108467728; tryptophan synthase beta chain: 108460030, 108463826; tryptophan synthase beta chain: 108450714.

## Glyoxylate cycle (module M00012, complete in this genome)
1. Acetyl-CoA + Oxaloacetate <=> Citrate. Citrate + CoA <=> Acetyl-CoA + H2O + Oxaloacetate (R00351, EC 2.3.3.1). Catalysed by citrate synthase: 108453498, 108471646.
2. Citrate <=> cis-Aconitate. Citrate <=> cis-Aconitate + H2O (R01325, EC 4.2.1.3). Catalysed by aconitate hydratase: 108453061, 108453591, 108456604, 108479334, 108479341.
3. cis-Aconitate <=> Isocitrate. Isocitrate <=> cis-Aconitate + H2O (R01900, EC 4.2.1.3). Catalysed by aconitate hydratase: 108453061, 108453591, 108456604, 108479334, 108479341.
4. Isocitrate <=> Glyoxylate. Isocitrate <=> Succinate + Glyoxylate (R00479, EC 4.1.3.1). Catalysed by isocitrate/methylisocitrate lyase: 108463989, 108476266.
5. Acetyl-CoA + Glyoxylate <=> (S)-Malate. (S)-Malate + CoA <=> Acetyl-CoA + H2O + Glyoxylate (R00472, EC 2.3.3.9). Catalysed by malate synthase: 108451628.
6. (S)-Malate <=> Oxaloacetate. (S)-Malate + NAD+ <=> Oxaloacetate + NADH + H+ (R00342, EC 1.1.1.37). Catalysed by malate dehydrogenase: 108456316, 108476189, 108480091, 108482748; malate dehydrogenase: 108453250, 108453642, 108458189, 108467047, 108469458, 108480222, 108483397.

## Threonine biosynthesis, aspartate => homoserine => threonine (module M00018, complete in this genome)
1. L-Aspartate <=> 4-Phospho-L-aspartate. Reaction R00480 (108457432, 108476875, 108465714, 108469815), as in step 1 of module M00527.
2. 4-Phospho-L-aspartate <=> L-Aspartate 4-semialdehyde. Reaction R02291 (108461227, 108465202), as in step 2 of module M00527.
3. L-Aspartate 4-semialdehyde <=> L-Homoserine. L-Homoserine + NAD+ <=> L-Aspartate 4-semialdehyde + NADH + H+ (R01773, EC 1.1.1.3). Catalysed by bifunctional aspartokinase / homoserine dehydrogenase 1: 108465714, 108469815. Alternatively: L-Homoserine + NADP+ <=> L-Aspartate 4-semialdehyde + NADPH + H+ (R01775, EC 1.1.1.3). Catalysed by bifunctional aspartokinase / homoserine dehydrogenase 1: 108465714, 108469815.
4. L-Homoserine <=> O-Phospho-L-homoserine. ATP + L-Homoserine <=> ADP + O-Phospho-L-homoserine (R01771, EC 2.7.1.39). Catalysed by homoserine kinase: 108476016.
5. O-Phospho-L-homoserine <=> L-Threonine. O-Phospho-L-homoserine + H2O <=> L-Threonine + Orthophosphate (R01466, EC 4.2.3.1). Catalysed by threonine synthase: 108474053, 108486453.

## Flavanone biosynthesis, phenylalanine => naringenin (module M00137, complete in this genome)
1. L-Phenylalanine <=> trans-Cinnamate. Reaction R00697 (108453000, 108453313, 108459788, 108467032, 108470079, 108472628, 108473660), as in step 1 of module M00039.
2. trans-Cinnamate <=> 4-Coumarate. Reaction R02253 (108486152, 108486612, 108489327), as in step 2 of module M00039.
3. 4-Coumarate <=> p-Coumaroyl-CoA. Reaction R01616 (108449951, 108451692, 108452491, 108452681, 108454134, 108467887, 108475232, 108479900, 108480448, 108483915, 108484705, 108486053, 108486424, 108489612), as in step 4 of module M00039.
4. p-Coumaroyl-CoA <=> Naringenin chalcone. p-Coumaroyl-CoA + 3 Malonyl-CoA <=> Naringenin chalcone + 4 CoA + 3 CO2 (R01613, EC 2.3.1.74). Catalysed by chalcone synthase: 108453147, 108454524, 108465827, 108476011, 108481961, 108489252, 108489255.
5. Naringenin chalcone <=> Naringenin. Naringenin <=> Naringenin chalcone (R02446, EC 5.5.1.6). Catalysed by chalcone isomerase: 108457753, 108461376.

## Abscisic acid biosynthesis, plants, 9'-cis-neoxanthin/9-cis-violaxanthin => abscisic acid (module M00372, complete in this genome)
1. 9'-cis-Neoxanthin <=> Xanthoxin. 9'-cis-Neoxanthin + Oxygen <=> Xanthoxin + C25-Allenic-apo-aldehyde (R06952, EC 1.13.11.51). Catalysed by 9-cis-epoxycarotenoid dioxygenase: 108452385, 108455532, 108456360, 108463293, 108475519, 108477078, 108481073, 108485604, 108488699.
2. New starting compound: 9-cis-Violaxanthin <=> Xanthoxin. 9-cis-Violaxanthin + Oxygen <=> Xanthoxin + C25-Epoxy-apo-aldehyde (R06953, EC 1.13.11.51). Catalysed by 9-cis-epoxycarotenoid dioxygenase: 108452385, 108455532, 108456360, 108463293, 108475519, 108477078, 108481073, 108485604, 108488699.
3. Xanthoxin <=> Abscisic aldehyde. Xanthoxin + NAD+ <=> Abscisic aldehyde + NADH + H+ (R06954, EC 1.1.1.288). Catalysed by xanthoxin dehydrogenase: 108461096.
4. Abscisic aldehyde <=> Abscisate. Abscisic aldehyde + H2O + Oxygen <=> Abscisate + Hydrogen peroxide (R06957, EC 1.2.3.14). Catalysed by abscisic-aldehyde oxidase: 108450245, 108453636, 108475744.

## Leucine biosynthesis, 2-oxoisovalerate => 2-oxoisocaproate (module M00432, complete in this genome)
1. 3-Methyl-2-oxobutanoic acid + Acetyl-CoA <=> alpha-Isopropylmalate. alpha-Isopropylmalate + CoA <=> Acetyl-CoA + 3-Methyl-2-oxobutanoic acid + H2O (R01213, EC 2.3.3.13). Catalysed by 2-isopropylmalate synthase: 108450524, 108489254.
2. alpha-Isopropylmalate <=> (2R,3S)-3-Isopropylmalate. alpha-Isopropylmalate <=> 2-Isopropylmaleate + H2O (R03968, EC 4.2.1.33). Catalysed by 3-isopropylmalate/(R)-2-methylmalate dehydratase large subunit: 108457374, 108457512, 108457514; 3-isopropylmalate/(R)-2-methylmalate dehydratase small subunit: 108474258, 108474648. Then: (2R,3S)-3-Isopropylmalate <=> 2-Isopropylmaleate + H2O (R04001, EC 4.2.1.33). Catalysed by 3-isopropylmalate/(R)-2-methylmalate dehydratase large subunit: 108457374, 108457512, 108457514; 3-isopropylmalate/(R)-2-methylmalate dehydratase small subunit: 108474258, 108474648.
3. (2R,3S)-3-Isopropylmalate => 4-Methyl-2-oxopentanoate. (2R,3S)-3-Isopropylmalate + NAD+ <=> (2S)-2-Isopropyl-3-oxosuccinate + NADH + H+ (R04426, EC 1.1.1.85). Catalysed by 3-isopropylmalate dehydrogenase: 108489575. Then: 4-Methyl-2-oxopentanoate + CO2 <=> (2S)-2-Isopropyl-3-oxosuccinate (R01652). Non-enzymatic.

## Melatonin biosynthesis, plants, tryptophan => serotonin => melatonin (module M00936, complete in this genome)
1. L-Tryptophan <=> Tryptamine. L-Tryptophan <=> Tryptamine + CO2 (R00685, EC 4.1.1.105, 4.1.1.28). Catalysed by aromatic-L-amino-acid/L-tryptophan decarboxylase: 108457905, 108458473, 108463634, 108481301, 108482315.
2. Tryptamine <=> Serotonin. Tryptamine + [Reduced NADPH---hemoprotein reductase] + Oxygen <=> Serotonin + [Oxidized NADPH---hemoprotein reductase] + H2O (R12659, EC 1.14.14.186). Catalysed by tryptamine 5-hydroxylase: 108461613.
3. Serotonin <=> N-Acetylserotonin. Acetyl-CoA + Serotonin <=> CoA + N-Acetylserotonin (R02911, EC 2.3.1.87). Catalysed by aralkylamine N-acetyltransferase: 108463383, 108487392.
4. N-Acetylserotonin <=> Melatonin. S-Adenosyl-L-methionine + N-Acetylserotonin <=> S-Adenosyl-L-homocysteine + Melatonin (R03130, EC 2.1.1.4). Catalysed by caffeic acid 3-O-methyltransferase / acetylserotonin O-methyltransferase / flavone 3'-O-methyltransferase: 108454744, 108454946, 108456843, 108458089, 108462551, 108462554, 108462612, 108463104, 108468573, 108468574, 108468576, 108470190, 108476615, 108478631, 108478815, 108481968, 108487847; acetylserotonin O-methyltransferase, plant: 108465682, 108472966, 108474423, 108475664, 108475751, 108478538.

## Lutein biosynthesis, plants, lycopene => lutein (module M01040, complete in this genome)
1. Lycopene <=> delta-Carotene (R06963, EC 5.5.1.18). Catalysed by lycopene epsilon-cyclase: 108472621, 108484196.
2. delta-Carotene <=> alpha-Carotene (R06962, EC 5.5.1.19). Catalysed by lycopene beta-cyclase: 108461128.
3. alpha-Carotene <=> Zeinoxanthin. alpha-Carotene + 2 Reduced ferredoxin + H+ + Oxygen <=> Zeinoxanthin + 2 Oxidized ferredoxin + H2O (R07530, EC 1.14.15.24, 1.14.-.-). Catalysed by beta-carotene 3-hydroxylase: 108476837, 108477313; beta-ring hydroxylase: 108461108.
4. Zeinoxanthin <=> Lutein. Zeinoxanthin + [Reduced NADPH---hemoprotein reductase] + Oxygen <=> Lutein + [Oxidized NADPH---hemoprotein reductase] + H2O (R07531, EC 1.14.14.158). Catalysed by carotenoid epsilon hydroxylase: 108470606.

## Xanthophyll cycle (module M01046, complete in this genome)
1. Violaxanthin <=> Antheraxanthin. Violaxanthin + Ascorbate <=> Antheraxanthin + Dehydroascorbate + H2O (R07178, EC 1.23.5.1). Catalysed by violaxanthin de-epoxidase: 108470789.
2. Antheraxanthin <=> Zeaxanthin. Antheraxanthin + Ascorbate <=> Zeaxanthin + Dehydroascorbate + H2O (R07179, EC 1.23.5.1). Catalysed by violaxanthin de-epoxidase: 108470789.
3. Zeaxanthin <=> Antheraxanthin. Zeaxanthin + 2 Reduced ferredoxin + 2 H+ + Oxygen <=> Antheraxanthin + 2 Oxidized ferredoxin + H2O (R06946, EC 1.14.15.21). Catalysed by zeaxanthin epoxidase: 108463934.
4. Antheraxanthin <=> Violaxanthin. Antheraxanthin + 2 Reduced ferredoxin + 2 H+ + Oxygen <=> Violaxanthin + 2 Oxidized ferredoxin + H2O (R06947, EC 1.14.15.21). Catalysed by zeaxanthin epoxidase: 108463934.

## Zeaxanthin biosynthesis, lycopene => beta-carotene => zeaxanthin (module M01045, complete in this genome)
1. Lycopene <=> gamma-Carotene (R05341, EC 5.5.1.19). Catalysed by lycopene beta-cyclase: 108461128.
2. gamma-Carotene <=> beta-Carotene (R03824, EC 5.5.1.19). Catalysed by lycopene beta-cyclase: 108461128.
3. beta-Carotene <=> beta-Cryptoxanthin. beta-Carotene + 2 Reduced ferredoxin + H+ + Oxygen <=> beta-Cryptoxanthin + 2 Oxidized ferredoxin + H2O (R07558, EC 1.14.15.24, 1.14.-.-). Catalysed by beta-carotene 3-hydroxylase: 108476837, 108477313; beta-ring hydroxylase: 108461108.
4. beta-Cryptoxanthin <=> Zeaxanthin. beta-Cryptoxanthin + 2 Reduced ferredoxin + H+ + Oxygen <=> Zeaxanthin + 2 Oxidized ferredoxin + H2O (R07559, EC 1.14.15.24, 1.14.-.-). Catalysed by beta-carotene 3-hydroxylase: 108476837, 108477313; beta-ring hydroxylase: 108461108.

## Ethylene biosynthesis, methionine => ethylene (module M00368, complete in this genome)
1. L-Methionine <=> S-Adenosyl-L-methionine. Orthophosphate + Diphosphate + S-Adenosyl-L-methionine <=> ATP + L-Methionine + H2O (R00177, EC 2.5.1.6). Catalysed by S-adenosylmethionine synthetase: 108450559, 108453050, 108458097, 108458124, 108469772, 108471143, 108474067, 108476119, 108479327.
2. S-Adenosyl-L-methionine <=> 1-Aminocyclopropane-1-carboxylate. S-Adenosyl-L-methionine <=> 1-Aminocyclopropane-1-carboxylate + 5'-Methylthioadenosine (R00179, EC 4.4.1.14). Catalysed by 1-aminocyclopropane-1-carboxylate synthase: 108451870, 108458537, 108469270, 108472553, 108472862, 108478912, 108482503, 108485771; 1-aminocyclopropane-1-carboxylate synthase 1/2/6: 108450653, 108464961, 108465156, 108469142, 108478985, 108487597.
3. 1-Aminocyclopropane-1-carboxylate <=> Ethylene. 1-Aminocyclopropane-1-carboxylate + Ascorbate + Oxygen <=> Ethylene + Cyanide ion + Dehydroascorbate + CO2 + 2 H2O (R07214, EC 1.14.17.4). Catalysed by aminocyclopropanecarboxylate oxidase: 108452932, 108456403, 108466969, 108467901, 108472809, 108481125, 108482076, 108483351, 108484630, 108489640.
